# Carbon metabolism - Agromyces endophyticus
KEGG pathway aeg01200
Organism: Agromyces endophyticus (Prokaryotes > Bacteria > Actinomycetota > Agromyces)
Projected from a reference pathway through KEGG orthologs, so not all of it need apply to this organism.
Only part of this genome's gene assignments is listed here.
Class: Pathway map

Glycine cleavage system (module M00621, partly present):
Step 1: Glycine + Lipoylprotein => [Protein]-S8-aminomethyldihydrolipoyllysine + CO2. Reaction R03425.
Step 2: [Protein]-S8-aminomethyldihydrolipoyllysine + Tetrahydrofolate <=> Dihydrolipoylprotein + 5,10-Methylenetetrahydrofolate + Ammonia (R04125, EC 2.1.2.10). Catalysed by glycine cleavage system T protein (aminomethyltransferase): gcvT (MUN74_15290).
Step 3: Dihydrolipoylprotein => Lipoylprotein. Dihydrolipoylprotein + NAD+ <=> Lipoylprotein + NADH + H+ (R03815, EC 1.8.1.4). Catalysed by dihydrolipoyl dehydrogenase: lpdA (MUN74_10810), lpdA (MUN74_18935).
Step 4: From the substrate of step 2: Glycine + Tetrahydrofolate => Ammonia + 5,10-Methylenetetrahydrofolate. Glycine + Tetrahydrofolate + NAD+ <=> 5,10-Methylenetetrahydrofolate + Ammonia + CO2 + NADH + H+ (R01221, EC 1.4.1.27). Catalysed by dihydrolipoyl dehydrogenase: lpdA; glycine cleavage system T protein (aminomethyltransferase): gcvT.

Pentose phosphate pathway, oxidative phase, glucose-6P => ribulose-5P (module M00006, partly present):
Step 1: beta-D-Glucose 6-phosphate => D-Glucono-1,5-lactone 6-phosphate. Reaction R02736 or R10907.
Step 2: D-Glucono-1,5-lactone 6-phosphate => 6-Phospho-D-gluconate. Reaction R02035.
Step 3: 6-Phospho-D-gluconate => D-Ribulose 5-phosphate. 6-Phospho-D-gluconate + NADP+ <=> D-Ribulose 5-phosphate + CO2 + NADPH + H+ (R01528, EC 1.1.1.44). Catalysed by 6-phosphogluconate dehydrogenase: gndA (MUN74_14750). Alternatively: 6-Phospho-D-gluconate + NAD+ <=> D-Ribulose 5-phosphate + CO2 + NADH + H+ (R10221, EC 1.1.1.343). Catalysed by 6-phosphogluconate dehydrogenase: gndA.

Further reactions:
* Succinate <=> Succinyl-CoA. ATP + Succinate + CoA <=> ADP + Orthophosphate + Succinyl-CoA (R00405, EC 6.2.1.5). Catalysed by succinyl-CoA synthetase alpha subunit: sucD (MUN74_13690); succinyl-CoA synthetase beta subunit: sucC (MUN74_13685).
* 3-Phospho-D-glyceroyl phosphate <=> D-Glyceraldehyde 3-phosphate. D-Glyceraldehyde 3-phosphate + Orthophosphate + NAD+ <=> 3-Phospho-D-glyceroyl phosphate + NADH + H+ (R01061, EC 1.2.1.12). Catalysed by glyceraldehyde 3-phosphate dehydrogenase (phosphorylating): gap (MUN74_11820).
* Phosphoenolpyruvate => Pyruvate. ATP + Pyruvate <=> ADP + Phosphoenolpyruvate (R00200, EC 2.7.1.40). Catalysed by pyruvate kinase: pyk (MUN74_17545).
* Acetate => Acetyl-CoA. ATP + Acetate + CoA <=> AMP + Diphosphate + Acetyl-CoA (R00235, EC 6.2.1.1). Catalysed by acetyl-CoA synthetase: acs (MUN74_03265).
* Pyruvate => Acetyl-CoA. Pyruvate + CoA + NAD+ <=> Acetyl-CoA + CO2 + NADH + H+ (R00209, EC 1.2.1.104). Catalysed by dihydrolipoyl dehydrogenase: lpdA.
* 2-Oxoglutarate => Succinyl-CoA. 2-Oxoglutarate + CoA + NAD+ <=> Succinyl-CoA + CO2 + NADH + H+ (R08549, EC 1.2.1.105). Catalysed by dihydrolipoyl dehydrogenase: lpdA.
* L-Serine => Ammonia + Pyruvate. L-Serine <=> Pyruvate + Ammonia (R00220, EC 4.3.1.19). Catalysed by threonine dehydratase: ilvA (MUN74_14930).

Other genes on the map:
* prpB (MUN74_07885): methylisocitrate lyase [K03417; EC 4.1.3.30]
